Carbon metabolism - Sulfitobacter sp. LC.270.F.C4
KEGG pathway slcz01200
Organism: Sulfitobacter sp. LC.270.F.C4 (Prokaryotes > Bacteria > Alphaproteobacteria > Sulfitobacter)
Derived from the reference map by orthology, which does not show that the pathway is active here.
Only part of this genome's gene assignments is listed here.
Class: Pathway map

Citrate cycle, second carbon oxidation, 2-oxoglutarate => oxaloacetate (module M00011, partly present)
(1) 2-Oxoglutarate + Enzyme N6-(lipoyl)lysine => [Dihydrolipoyllysine-residue succinyltransferase] S-succinyldihydrolipoyllysine. Reaction R00621 then R03316 or R01700.
(2) [Dihydrolipoyllysine-residue succinyltransferase] S-succinyldihydrolipoyllysine => Succinyl-CoA + Enzyme N6-(dihydrolipoyl)lysine. Reaction R02570.
(3) Enzyme N6-(dihydrolipoyl)lysine => Enzyme N6-(lipoyl)lysine. Enzyme N6-(dihydrolipoyl)lysine + NAD+ <=> Enzyme N6-(lipoyl)lysine + NADH + H+ (R07618, EC 1.8.1.4). Catalysed by dihydrolipoyl dehydrogenase: lpdA (R1T45_14930), lpdA (R1T45_18160).
(4) Succinyl-CoA <=> Succinate. ATP + Succinate + CoA <=> ADP + Orthophosphate + Succinyl-CoA (R00405, EC 6.2.1.5). Catalysed by succinyl-CoA synthetase alpha subunit: sucD (R1T45_18125); succinyl-CoA synthetase beta subunit: sucC (R1T45_18110).
(5) Succinate <=> Fumarate. Quinone + Succinate <=> Hydroquinone + Fumarate (R02164, EC 1.3.5.1). Catalysed by succinate dehydrogenase flavoprotein subunit: sdhA (R1T45_18060).
(6) Fumarate <=> (S)-Malate. (S)-Malate <=> Fumarate + H2O (R01082, EC 4.2.1.2). Catalysed by fumarate hydratase, class II: fumC (R1T45_13875).
(7) (S)-Malate <=> Oxaloacetate. (S)-Malate + NAD+ <=> Oxaloacetate + NADH + H+ (R00342, EC 1.1.1.37). Catalysed by malate dehydrogenase: mdh (R1T45_18075).

Further reactions
  Acetyl-CoA => Malonyl-CoA. ATP + Acetyl-CoA + HCO3- <=> ADP + Orthophosphate + Malonyl-CoA (R00742, EC 6.4.1.2). Catalysed by acetyl-CoA carboxylase, biotin carboxylase subunit: accC (R1T45_15300); acetyl-CoA carboxylase carboxyl transferase subunit beta: accD (R1T45_04725).
  (R)-Methylmalonyl-CoA <=> Succinyl-CoA (R00833, EC 5.4.99.2). Catalysed by methylmalonyl-CoA mutase: scpA (R1T45_10345).
  3-Phospho-D-glyceroyl phosphate <=> D-Glyceraldehyde 3-phosphate. D-Glyceraldehyde 3-phosphate + Orthophosphate + NAD+ <=> 3-Phospho-D-glyceroyl phosphate + NADH + H+ (R01061, EC 1.2.1.12). Catalysed by glyceraldehyde 3-phosphate dehydrogenase (phosphorylating): gap (R1T45_14860).
  D-Fructose 1,6-bisphosphate => D-Fructose 6-phosphate. D-Fructose 1,6-bisphosphate + H2O <=> D-Fructose 6-phosphate + Orthophosphate (R00762, EC 3.1.3.11). Catalysed by fructose-1,6-bisphosphatase II / sedoheptulose-1,7-bisphosphatase: glpX (R1T45_10945).
  Sedoheptulose 1,7-bisphosphate => Sedoheptulose 7-phosphate. Sedoheptulose 1,7-bisphosphate + H2O <=> Sedoheptulose 7-phosphate + Orthophosphate (R01845, EC 3.1.3.11, 3.1.3.37). Catalysed by fructose-1,6-bisphosphatase II / sedoheptulose-1,7-bisphosphatase: glpX.
  D-Ribose 5-phosphate <=> D-Ribulose 5-phosphate (R01056, EC 5.3.1.6). Catalysed by ribose 5-phosphate isomerase A: rpiA (R1T45_10980).
  Pyruvate => Oxaloacetate. ATP + Pyruvate + HCO3- <=> ADP + Orthophosphate + Oxaloacetate (R00344, EC 6.4.1.1). Catalysed by pyruvate carboxylase: R1T45_11210.
  Phosphoenolpyruvate => Pyruvate. ATP + Pyruvate <=> ADP + Phosphoenolpyruvate (R00200, EC 2.7.1.40). Catalysed by pyruvate kinase: pyk (R1T45_04315).
  Glycine => Ammonia. Glycine + Tetrahydrofolate + NAD+ <=> 5,10-Methylenetetrahydrofolate + Ammonia + CO2 + NADH + H+ (R01221, EC 1.4.1.27). Catalysed by dihydrolipoyl dehydrogenase: lpdA.
  10-Formyltetrahydrofolate => 5,10-Methenyltetrahydrofolate. 5,10-Methenyltetrahydrofolate + H2O <=> 10-Formyltetrahydrofolate + H+ (R01655, EC 3.5.4.9). Catalysed by methylenetetrahydrofolate dehydrogenase (NADP+) / methenyltetrahydrofolate cyclohydrolase: folD (R1T45_09435).
  5,10-Methenyltetrahydrofolate => 5,10-Methylenetetrahydrofolate. 5,10-Methylenetetrahydrofolate + NADP+ <=> 5,10-Methenyltetrahydrofolate + NADPH (R01220, EC 1.5.1.5). Catalysed by methylenetetrahydrofolate dehydrogenase (NADP+) / methenyltetrahydrofolate cyclohydrolase: folD.
  3-Oxopropanoate => Acetyl-CoA. 3-Oxopropanoate + CoA + NAD+ <=> Acetyl-CoA + CO2 + NADH + H+ (R00705, EC 1.2.1.18, 1.2.1.27). Catalysed by malonate-semialdehyde dehydrogenase (acetylating) / methylmalonate-semialdehyde dehydrogenase: R1T45_14885.
  3-Oxopropanoate => Acetyl-CoA. 3-Oxopropanoate + CoA + NADP+ <=> Acetyl-CoA + CO2 + NADPH + H+ (R00706, EC 1.2.1.18). Catalysed by malonate-semialdehyde dehydrogenase (acetylating) / methylmalonate-semialdehyde dehydrogenase: R1T45_14885.
  2-Dehydro-3-deoxy-6-phospho-D-gluconate <=> D-Glyceraldehyde 3-phosphate + Pyruvate (R05605, EC 4.1.2.14). Catalysed by 2-dehydro-3-deoxyphosphogluconate aldolase / (4S)-4-hydroxy-2-oxoglutarate aldolase: eda (R1T45_20215).
  Dihydrolipoylprotein => Lipoylprotein. Dihydrolipoylprotein + NAD+ <=> Lipoylprotein + NADH + H+ (R03815, EC 1.8.1.4). Catalysed by dihydrolipoyl dehydrogenase: lpdA.
  O-Phospho-L-serine => L-Serine. O-Phospho-L-serine + H2O <=> L-Serine + Orthophosphate (R00582, EC 3.1.3.3). Catalysed by phosphoserine phosphatase: serB (R1T45_05260).
  Pyruvate => Acetyl-CoA. Pyruvate + CoA + NAD+ <=> Acetyl-CoA + CO2 + NADH + H+ (R00209, EC 1.2.1.104). Catalysed by pyruvate dehydrogenase E1 component subunit alpha: pdhA (R1T45_15000); dihydrolipoyl dehydrogenase: lpdA.
  2-Oxoglutarate => Succinyl-CoA. 2-Oxoglutarate + CoA + NAD+ <=> Succinyl-CoA + CO2 + NADH + H+ (R08549, EC 1.2.1.105). Catalysed by dihydrolipoyl dehydrogenase: lpdA.
  Formate => CO2. Formate + NAD+ <=> H+ + CO2 + NADH (R00519, EC 1.17.1.9). Catalysed by formate dehydrogenase beta subunit: R1T45_11050.
